One subsystem of 679197.3 (emmamglass/ProbioticsAndWomensHealth), a genome-scale metabolic model of Segniliparus rugosus ATCC BAA-974: 6 reactions and 12 genes.
The model file names no subsystems; reactions are grouped by the subsystem or pathway that their identifiers have in BiGG, VMH, KEGG or MetaCyc, so a group may be only a fragment of its pathway.
Gene identifiers with a prefix, such as mgo:AFA91_06200, appear to be sequence matches in KEGG and can belong to other species.

- Ethylnitronate + O2 + H+ + FMNH2 <-> H2O + FMN + Acetaldehyde + Nitrite in the cytosol. ethylnitronate:oxygen 2-oxidoreductase (nitrite-forming) (EC 1.13.12.16), encoded by mgo:AFA91_06200 or srt:Srot_0140.
- Nitrite + 3 NADH + 4 H+ -> NH4OH + H2O + 3 NAD in the cytosol. ammonium-hydroxide:NADP+ oxidoreductase (EC 1.7.1.4), encoded by srt:Srot_1770 or ngl:RG1141_PA00990 or srt:Srot_1771.
- 2 H2O + NH3 + 6 Cytochrome c3+ <-> 7 H+ + Nitrite + 6 Cytochrome c2+ in the cytosol. ammonia:ferricytochrome-c oxidoreductase (EC 1.7.2.2), encoded by dak:DaAHT2_0048.
- N2 + 16 H2O + 16 ATP + 8 Reducedferredoxin <-> 16 ADP + 16 Phosphate + 2 NH3 + 6 H+ + 8 Oxidizedferredoxin + H2 in the cytosol. reduced ferredoxin:dinitrogen oxidoreductase (ATP-hydrolysing) (EC 1.18.6.1), encoded by mig:Metig_1419.
- Cyanate + H+ + H2CO3 <-> CO2 + Carbamate in the cytosol. Cyanate Lyase (EC 4.2.1.104), encoded by sgv:B1H19_24490.
- Carbamate + ATP <-> ADP + Carbamoylphosphate in the cytosol. ATP:carbamate phosphotransferase (EC 2.7.2.2), encoded by fsy:FsymDg_3316 or srt:Srot_2313 or haxi:HAALTHF_04080n or srt:Srot_2299.

Subsystem: Nitrogen metabolism